Pathway: RNA degradation - Neisseria meningitidis WUE 2594 (serogroup A)
KEGG pathway nmw03018
Organism: Neisseria meningitidis WUE 2594 (serogroup A) (Prokaryotes > Bacteria > Betaproteobacteria > Neisseria)
Derived from the reference map by orthology, which does not show that the pathway is active here.
Class: Genetic Information Processing > Folding, sorting and degradation

## Genes
  NMAA_1400: putative (di)nucleoside polyphosphate hydrolase [K08311; EC 3.6.1.-]
  rne (NMAA_1782): ribonuclease E (RNase E) [K08300; EC 3.1.26.12]
  eno (NMAA_1018): enolase (2-phosphoglycerate dehydratase; 2-phospho-D-glycerate hydro-lyase) [K01689; EC 4.2.1.11]
  pnp (NMAA_0590): polyribonucleotide nucleotidyltransferase (polynucleotide phosphorylase; PNPase; CAP87K) [K00962; EC 2.7.7.8]
  NMAA_1135: putative ATP-dependent RNA helicase [K11927; EC 5.6.2.7]
  rnr (NMAA_0923): ribonuclease R (RNase R; VacB protein) [K12573; EC 3.1.13.1]
  recQ (NMAA_1706): ATP-dependent DNA helicase RecQ [K03654; EC 5.6.2.4]
  rho (NMAA_0468): transcription termination factor Rho [K03628]
  dnaK (NMAA_0397): chaperone protein DnaK (heat shock protein 70; heat shock 70 kDa protein; HSP70) [K04043]
  groL (NMAA_0181): 60 kDa chaperonin (protein Cpn60; GroEL protein; 63 kDa stress protein; GSP63; HSP60) [K04077; EC 5.6.1.7]
  hfq (NMAA_0582): Hfq protein [K03666]
  ppk (NMAA_0256): polyphosphate kinase (polyphosphoric acid kinase; ATP-polyphosphate phosphotransferase) [K00937; EC 2.7.4.1]
  pcnB (NMAA_0666): pcnB; [K00970; EC 2.7.7.19]
